Reactions with no subsystem in an organism or community that the file does not name
Subsystem of Model Exported from COBRA Toolbox (emilpaulitz/PCM), a genome-scale metabolic model of an organism or community that the file does not name. It holds 68 reactions and 49 genes.

1. glutathione:NAD+ oxidoreductase (R00094), EC 1.8.1.7
   NAD+ + 2 Glutathione ⇌ NADH + H+, proton + Glutathione disulfide  (chloroplast)
   Genes: ATShahdara_3G50370

2. GTP:pyruvate 2-O-phosphotransferase (R00430), EC 2.7.1.40
   Guanosine diphosphate + Phosphoenolpyruvate + H+, proton → Pyruvate + Guanosine triphosphate  (chloroplast)
   Genes: (ATShahdara_1G38980 and ATShahdara_3G32250) or (ATShahdara_3G32250 and ATShahdara_5G51760)

3. pyruvate:[dihydrolipoyllysine-residue acetyltransferase]-lipoyllysine 2-oxidoreductase (decarboxylating, acceptor-acetylating) (R01699), EC 1.2.4.1
   Pyruvate + H+, proton + (R)-N6-lipoyl-L-lysyl-[protein] → CO2, carbon dioxide + (R)-N6-(S8-acetyldihydrolipoyl)-L-lysine residue  (chloroplast)
   Genes: ATShahdara_1G10090 or ATShahdara_1G36880 or ATShahdara_2G32850

4. formate:NADP+ oxidoreductase (R00134), EC 1.17.1.10
   NADP+ + Formate ⇌ NADPH + CO2, carbon dioxide  (chloroplast)
   Note: Evidence and GPR from Uniprot or BRENDA

5. 2-Acetolactate pyruvate-lyase (carboxylating) (R03050), EC 2.2.1.6
   ThPP, Thiamine pyrophosphate + 2-Acetolactate ⇌ Pyruvate + 2-(alpha-Hydroxyethyl)thiamine diphosphate  (chloroplast)
   Genes: ATShahdara_3G44470

6. D-alanine:2-oxoglutarate aminotransferase (R01148), EC 2.6.1.21
   alpha-Ketoglutarate, 2-Oxoglutarate + H+, proton + D-Alanine ⇌ Pyruvate + D-Glutamate  (chloroplast)
   Genes: At5g57850
   Note: Imported from aragem model, gpr from Uniprot

7. glutamate racemase (R00260), EC 5.1.1.3
   Glutamate + H+, proton ⇌ D-Glutamate  (chloroplast)
   Note: Evidence exists only for production of D-glutamate, so there must be some way to get rid of it

8. (S)-2-Aceto-2-hydroxybutanoate pyruvate-lyase (carboxylating) (R04673), EC 2.2.1.6
   H+, proton + 2-Oxobutanoate + 2-(alpha-Hydroxyethyl)thiamine diphosphate ⇌ ThPP, Thiamine pyrophosphate + (S)-2-Aceto-2-hydroxybutanoate  (chloroplast)
   Genes: ATShahdara_3G44470

9. CTP:pyruvate 2-O-phosphotransferase (R00572), EC 2.7.1.40
   Phosphoenolpyruvate + H+, proton + CDP → Pyruvate + Cytidine triphosphate  (chloroplast)
   Genes: (ATShahdara_1G38980 and ATShahdara_3G32250) or (ATShahdara_3G32250 and ATShahdara_5G51760)

10. CTP:D-fructose-6-phosphate 1-phosphotransferase (R00767), EC 2.7.1.11
   Cytidine triphosphate + H+, proton + D-Fructose 6-phosphate → CDP + Fructose 1,6-bisphosphate  (chloroplast)
   Genes: ATShahdara_2G21640 or ATShahdara_5G60170

11. UTP:pyruvate 2-O-phosphotransferase (R00659), EC 2.7.1.40
   Uridine diphosphate + Phosphoenolpyruvate + H+, proton → Pyruvate + Uridine triphosphate  (chloroplast)
   Genes: (ATShahdara_1G38980 and ATShahdara_3G32250) or (ATShahdara_3G32250 and ATShahdara_5G51760)

12. UTP:D-fructose-6-phosphate 1-phosphotransferase (R00769), EC 2.7.1.11
   Uridine triphosphate + H+, proton + D-Fructose 6-phosphate → Uridine diphosphate + Fructose 1,6-bisphosphate  (chloroplast)
   Genes: ATShahdara_2G21640 or ATShahdara_5G60170

13. ITP:pyruvate 2-O-phosphotransferase (R00724), EC 2.7.1.40
   Phosphoenolpyruvate + 2 H+, proton + IDP → Pyruvate + ITP  (chloroplast)
   Genes: (ATShahdara_1G38980 and ATShahdara_3G32250) or (ATShahdara_3G32250 and ATShahdara_5G51760)

14. ITP:D-fructose-6-phosphate 1-phosphotransferase (R00770), EC 2.7.1.11
   ITP + D-Fructose 6-phosphate → IDP + Fructose 1,6-bisphosphate  (chloroplast)
   Genes: ATShahdara_2G21640 or ATShahdara_5G60170

15. dATP:pyruvate 2-O-phosphotransferase (R01138), EC 2.7.1.40
   Phosphoenolpyruvate + H+, proton + dADP → Pyruvate + dATP  (chloroplast)
   Genes: (ATShahdara_1G38980 and ATShahdara_3G32250) or (ATShahdara_3G32250 and ATShahdara_5G51760)

16. beta-D-Glucose 6-phosphate ketol-isomerase (R03321), EC 5.3.1.9
   2 H+, proton + beta-D-glucose 6-phosphate ⇌ D-Fructose 6-phosphate  (chloroplast)
   Genes: ATShahdara_4G31530

17. L-glutamate:ferredoxin oxidoreductase (deaminating) (R10086), EC 1.4.7.1
   Ammonia + alpha-Ketoglutarate, 2-Oxoglutarate + 2 H+, proton + 2 Reduced ferredoxin → H2O, water + Glutamate + 2 Oxidized ferredoxin  (chloroplast)
   Genes: ATShahdara_2G39290 or ATShahdara_5G12990 or ATShahdara_5G52290

18. adenosine-3',5'-bisphosphate 3'-phosphohydrolase (R00188), EC 3.1.3.7, 3.1.3.97
   H2O, water + Adenosine 3',5'-bisphosphate → Orthophosphate + Adenosine 5-monophosphate  (chloroplast)
   Note: Imported from aragem model, gpr from Uniprot

19. AMP,sulfite:thioredoxin-disulfide oxidoreductase (adenosine-5'-phosphosulfate-forming) (R07176), EC 1.8.4.10
   Adenosine 5-monophosphate + 2 H+, proton + Sulfite + Thioredoxin disulfide → Adenosine 5-phosphosulfate + Thioredoxin  (chloroplast)
   Note: Evidence and GPR from Uniprot or BRENDA

20. O3-acetyl-L-serine:thiosulfate 2-amino-2-carboxyethyltransferase (reducing, L-cysteine-forming); (R04859), EC 2.5.1.47
   O-Acetyl-L-serine + Thiosulfate + Thioredoxin ⇌ Acetate + 2 H+, proton + Sulfite + Cysteine + Thioredoxin disulfide  (chloroplast)
   Genes: At2g43750

21. tRNA (N6-dimethylallyladenosine):sulfur-donor,S-adenosyl-L-methionine C2-methylthiotransferase (R10645), EC 2.8.4.3
   NADPH + 2 S-Adenosylmethionine + tRNA containing 6-isopentenyladenosine + Sulfur donor ⇌ NADP+ + Adenosylhomocysteine + L-Methionine + H+, proton + 5'-Deoxyadenosine + 2-Methylthio-N6-dimethylallyladenine in tRNA  (chloroplast)
   Genes: ATShahdara_4G43360

22. R10646, EC 2.8.4.3
   NADPH + S-Adenosylmethionine + tRNA containing 6-isopentenyladenosine + Sulfur donor ⇌ NADP+ + L-Methionine + 5'-Deoxyadenosine + 2-Thio-N6-dimethylallyladenine in tRNA  (chloroplast)
   Genes: ATShahdara_4G43360

23. R10647, EC 2.8.4.3
   S-Adenosylmethionine + 2-Thio-N6-dimethylallyladenine in tRNA ⇌ Adenosylhomocysteine + H+, proton + 2-Methylthio-N6-dimethylallyladenine in tRNA  (chloroplast)
   Genes: ATShahdara_4G43360

24. ATP:HCO3- phosphotransferase (R10948), EC 6.3.5.5
   Adenosine 5-triphosphate + 2 H+, proton + Bicarbonate → Adenosine 5-diphosphate + Carboxyphosphate  (chloroplast)
   Genes: ATShahdara_1G36660 or ATShahdara_3G36900

25. ADP-glucose:D-fructose 2-alpha-D-glucosyltransferase (R08676), EC 2.4.1.13
   Adenosine 5-diphosphate + H+, proton + Sucrose ⇌ ADP-Glucose + D-Fructose  (chloroplast)
   Genes: At5g49190
   Note: Evidence and GPR from Uniprot or BRENDA

26. ADP:D-ribose-5-phosphate adenylyltransferase (R01052), EC 2.7.7.35
   Adenosine 5-diphosphate + 3 H+, proton + D-Ribose 5-phosphate → Orthophosphate + ADP-ribose  (chloroplast)
   Note: Evidence and GPR from Uniprot or BRENDA

27. R10949, EC 6.3.5.5
   Ammonia + Carboxyphosphate → Orthophosphate + 3 H+, proton + Carbamate  (chloroplast)
   Genes: ATShahdara_1G36660 or ATShahdara_3G36900

28. adomet-dependent methyltransferase (aMetMethTr), EC 2.1.1.-
   S-Adenosylmethionine + Tetrahydropteroyltri-L-glutamate ⇌ Adenosylhomocysteine + H+, proton + 5-Methyltetrahydropteroyltri-L-glutamate  (chloroplast)
   Note: see doi.org/10.1074/jbc.M313250200

29. dGTP:pyruvate 2-O-phosphotransferase (R01858), EC 2.7.1.40
   Phosphoenolpyruvate + 2 H+, proton + dGDP → Pyruvate + dGTP  (chloroplast)
   Genes: (At1g32440 and At3g22960) or (At3g22960 and At5g52920)

30. ATP:adenylylsulfate 3'-phosphotransferase (R04928), EC 2.7.1.25
   Adenosine 5-triphosphate + H+, proton + Adenylyl selenate → Adenosine 5-diphosphate + 3'-Phosphoadenylyl selenate  (chloroplast)
   Genes: At2g14750 or At4g39940 or At5g67520
   Note: Imported from aragem model, gpr from Uniprot

31. rxn11637 (R04940)
   NADPH + 3'-Phosphoadenylyl selenate → NADP+ + 5 H+, proton + Selenite + Adenosine 3',5'-bisphosphate  (chloroplast)
   Note: Evidence and GPR from Uniprot or BRENDA

32. NADPH:oxidized-thioredoxin oxidoreductase (R02016), EC 1.8.1.9
   NADPH + H+, proton + Thioredoxin disulfide → NADP+ + Thioredoxin  (chloroplast)
   Genes: At2g41680

33. R12690, EC 2.8.1.2
   [Protein]-S-sulfanyl-L-cysteine + Thioredoxin → H+, proton + Hydrosulfide + [Protein]-L-cysteine + Thioredoxin disulfide  (chloroplast)
   Note: Evidence and GPR from Uniprot or BRENDA

34. R11227, EC 1.14.15.17
   O2, oxygen + 2 H+, proton + 2 Reduced ferredoxin + Pheophorbide a → H2O, water + 2 Oxidized ferredoxin + Epoxypheophorbide a  (chloroplast)
   Genes: At3g44880
   Note: Imported from aragem model, gpr from Uniprot

35. L-histidinol:NAD+ oxidoreductase (R01158), EC 1.1.1.23
   H2O, water + 2 NAD+ + L-histidinol → 2 NADH + 2 H+, proton + L-Histidine  (chloroplast)
   Genes: At5g63890
   Note: Imported from aragem model, gpr from Uniprot

36. ferredoxin:thioredoxin disulfide oxidoreductase (R09502), EC 1.8.7.2
   2 H+, proton + 2 Reduced ferredoxin + Thioredoxin disulfide → 2 Oxidized ferredoxin + Thioredoxin  (chloroplast)
   Genes: At2g04700

37. magnesium-protoporphyrin-IX 13-monomethyl ester,NADPH:oxygen oxidoreductase (hydroxylating) (R10068), EC 1.14.13.81
   3 NADPH + 3 O2, oxygen + 2 H+, proton + Magnesium protoporphyrin monomethyl ester → 5 H2O, water + 3 NADP+ + Divinylprotochlorophyllide  (chloroplast)
   Genes: At3g56940
   Note: Imported from aragem model, gpr from Uniprot

38. rxn03005 (R04326), EC 2.1.2.2
   H2O, water + 5,10-Methenyltetrahydrofolate + 5-phosphoribosylglycineamide → 2 H+, proton + 5,6,7,8-Tetrahydrofolate + 5-phosphoribosyl-formylglycinamide  (chloroplast)
   Genes: At1g31220
   Note: Imported from aragem model, gpr from Uniprot

39. NADH:quinone oxidoreductase (R07358), EC 1.6.5.2, 1.6.5.9
   NADH + H+, proton + Quinone → NAD+ + Hydroquinone  (chloroplast)
   Note: Evidence and GPR from Uniprot or BRENDA

40. Alternative NAD(P)H-ubiquinone oxidoreductase (AOX4_quin_h)
   O2, oxygen + 2 Hydroquinone → 2 H2O, water + 2 Quinone  (chloroplast)
   Genes: At4g22260

41. sucrose alpha-glucohydrolase (R00802), EC 3.2.1.20, 3.2.1.26, 3.2.1.48
   H2O, water + Sucrose → alpha-D-Glucose + D-Fructose  (chloroplast)
   Genes: At5g22510
   Note: Imported from aragem model, gpr from Uniprot

42. cyanoglycoside glucohydrolase (R04949), EC 3.2.1.21
   H2O, water + Cyanoglycoside → Glucose + Cyanohydrin  (chloroplast)
   Note: Imported from aragem model, gpr from Uniprot

43. UDPglucose:(S)-4-hydroxymandelonitrile beta-D-glucosyltransferase (R04948), EC 2.4.1.178, 2.4.1.63, 2.4.1.85
   UDP-Glucose + Cyanohydrin → Uridine diphosphate + H+, proton + Cyanoglycoside  (chloroplast)
   Note: Imported from aragem model, gpr from Uniprot

44. NADPH:quinone oxidoreductase (R07359), EC 1.6.5.10, 1.6.5.2
   NADPH + H+, proton + Quinone → NADP+ + Hydroquinone  (chloroplast)
   Note: Evidence and GPR from Uniprot or BRENDA

45. dimethylallyl-diphosphate:isopentenyl-diphosphate dimethylallylcistransferase (R01659), EC 2.5.1.142, 2.5.1.28, 2.5.1.92
   3 H+, proton + [PR0101] Isopentenyl_diphosphate + Dimethylallyl_diphosphate → Diphosphate, Pyrophosphate + Neryl diphosphate  (chloroplast)
   Note: Evidence and GPR from Uniprot or BRENDA

46. rxn12008 (R05611), EC 2.5.1.-
   Diphosphate, Pyrophosphate + all-trans-Octaprenyl diphosphate → [PR0101] Isopentenyl_diphosphate + all-trans-Heptaprenyl diphosphate  (chloroplast)
   Genes: At1g22940 or At1g78510 or At2g18620 or At3g14510 or At3g14530 or At3g14550 or At3g29430 or At3g32040 or At4g36810
   Note: Imported from aragem model, gpr from Uniprot

47. (E)-octaprenyl-diphosphate:isopentenyl-diphosphate octaprenyltranstransferase (R07267), EC 2.5.1.-
   [PR0101] Isopentenyl_diphosphate + all-trans-Octaprenyl diphosphate → Diphosphate, Pyrophosphate + all-trans-Nonaprenyl diphosphate  (chloroplast)
   Genes: At1g22940 or At1g78510 or At2g18620 or At3g14510 or At3g14530 or At3g14550 or At3g29430 or At3g32040 or At4g36810
   Note: Imported from aragem model, gpr from Uniprot

48. R12638, EC 2.5.1.142, 2.5.1.92
   [PR0101] Isopentenyl_diphosphate + Neryl diphosphate ⇌ Diphosphate, Pyrophosphate + 2-cis,6-cis-Farnesyl diphosphate  (chloroplast)

49. R12639, EC 2.5.1.142
   [PR0101] Isopentenyl_diphosphate + 2-cis,6-cis-Farnesyl diphosphate ⇌ Diphosphate, Pyrophosphate + Nerylneryl diphosphate  (chloroplast)

50. PPTT (R05613), EC 2.5.1.-
   [PR0101] Isopentenyl_diphosphate + all-trans-Pentaprenyl diphosphate → Diphosphate, Pyrophosphate + all-trans-Hexaprenyl diphosphate  (chloroplast)
   Genes: At1g22940 or At1g78510 or At2g18620 or At3g14510 or At3g14530 or At3g14550 or At3g29430 or At3g32040 or At4g36810
   Note: Imported from aragem model, gpr from Uniprot

51. trans-hexaprenyltranstransferase (R05612), EC 2.5.1.-
   [PR0101] Isopentenyl_diphosphate + all-trans-Hexaprenyl diphosphate → Diphosphate, Pyrophosphate + all-trans-Heptaprenyl diphosphate  (chloroplast)
   Genes: At1g22940 or At1g78510 or At2g18620 or At3g14510 or At3g14530 or At3g14550 or At3g29430 or At3g32040 or At4g36810
   Note: Imported from aragem model, gpr from Uniprot

52. (E)-heptaprenyl-diphosphate:isopentenyl-diphosphate heptaprenyltranstransferase (hepta2octaPP_h)
   [PR0101] Isopentenyl_diphosphate + all-trans-Heptaprenyl diphosphate → Diphosphate, Pyrophosphate + all-trans-Octaprenyl diphosphate  (chloroplast)
   Genes: At1g22940 or At1g78510 or At2g18620 or At3g14510 or At3g14530 or At3g14550 or At3g29430 or At3g32040 or At4g36810

53. L-glutamine:phenylpyruvate aminotransferase (R01375), EC 2.6.1.64
   Glutamine + H+, proton + Phenylpyruvate ⇌ Phenylalanine + 2-Oxoglutaramate  (chloroplast)
   Note: Evidence and GPR from Uniprot or BRENDA

54. FADH2:NAD+ oxidoreductase (R09748), EC 1.5.1.36, 1.5.1.37, 1.5.1.45
   NAD+ + FADH2 ⇌ NADH + H+, proton + FAD; Flavin adenine dinucleotide  (chloroplast)
   Note: Added for modeling purpose. Some way of activating FAD must be present

55. spontaneous NADH damaging; MNXR117736 (NADH_dmg_h)
   H2O, water + NADH + 2 H+, proton → (6S)-6beta-Hydroxy-1,4,5,6-tetrahydronicotinamide-adenine dinucleotide  (chloroplast)

56. guanosine 3'-diphosphate 5'-triphosphate 5'-phosphohydrolase (R03409), EC 3.6.1.11, 3.6.1.40
   H2O, water + Guanosine 3'-diphosphate 5'-triphosphate ⇌ Orthophosphate + H+, proton + Guanosine 3',5'-bis(diphosphate)  (chloroplast)
   Note: GPR unknown but connects pppGpp and ppGpp, and for both there is evidence in the chloroplast

57. D-alanine:oxygen oxidoreductase (deaminating) (R05861), EC 1.4.3.19, 1.4.3.3
   H2O, water + O2, oxygen + D-Alanine → Ammonia + Pyruvate + Hydrogen peroxide  (chloroplast)
   Note: Evidence and GPR from Uniprot or BRENDA

58. spontaneous NADPH damaging; MNXR159750 (NADPH_dmg_h)
   H2O, water + NADPH → (6S)-6beta-Hydroxy-1,4,5,6-tetrahydronicotinamide-adenine dinucleotide phosphate  (chloroplast)

59. L-cysteine:sulfur-acceptor sulfurtransferase (R11528), EC 2.8.1.7
   Cysteine + [Protein]-L-cysteine ⇌ L-Alanine + [Protein]-S-sulfanyl-L-cysteine  (chloroplast)
   Genes: ATShahdara_1G17230

60. [enzyme]-S-sulfanylcysteine:sulfur-acceptor sulfurtransferase (R11529), EC 2.8.1.7
   [Protein]-L-cysteine + [Enzyme]-S-sulfanylcysteine ⇌ [Enzyme]-cysteine + [Protein]-S-sulfanyl-L-cysteine  (chloroplast)
   Genes: ATShahdara_1G17230

61. R12689, EC 2.8.1.2
   Mercaptopyruvate + [Protein]-L-cysteine → Pyruvate + H+, proton + [Protein]-S-sulfanyl-L-cysteine  (chloroplast)
   Note: Evidence and GPR from Uniprot or BRENDA

62. ATP:Sedoheptulose 7-phosphate 1-phosphotransferase (R01843), EC 2.7.1.11
   Adenosine 5-triphosphate + Sedoheptulose 7-phosphate → Adenosine 5-diphosphate + H+, proton + Sedoheptulose 1,7-bisphosphate  (chloroplast)
   Genes: ATShahdara_2G21640 or ATShahdara_5G60170

63. geranylgeranyl-diphosphate:geranylgeranyl-diphosphate geranylgeranyltransferase (R07916), EC 2.5.1.32
   2 Geranylgeranyl_diphosphate → 2 Diphosphate, Pyrophosphate + all-trans-Phytoene  (chloroplast)
   Genes: At5g17230
   Note: Imported from aragem model, gpr from Uniprot

64. violaxanthin:ascorbate oxidoreductase (R10055), EC 1.23.5.1
   2 Ascorbate + Violaxanthin → 2 H2O, water + 2 Dehydroascorbate + Zeaxanthin  (chloroplast)
   Genes: At1g08550
   Note: Imported from aragem model, gpr from Uniprot

65. Fe2+:NAD+ oxidoreductase; (R00092), EC 1.16.1.7
   NADH + 2 Fe3+ → NAD+ + H+, proton + 2 Fe2+  (chloroplast)
   Genes: At5g49740
   Note: Imported from aragem model, gpr from Uniprot

66. R07510, EC 1.14.99.-
   15-cis-Phytoene + 2 Plastoquinone-9 → 9,9'-dicis-zeta-Carotene + 2 Plastoquinol-9  (chloroplast)
   Genes: At3g63520 or At4g19170
   Note: Imported from aragem model, gpr from Uniprot; Modified to account for stoichiometry; Mechanism unknown

67. valine:(S)-3-methyl-2-oxopentanoate aminotransferase (R02200), EC 2.6.1.32
   L-Valine + (S)-3-Methyl-2-oxopentanoic acid → H+, proton + 3-Methyl-2-oxobutanoate + L-Isoleucine  (chloroplast)
   Note: Evidence and GPR from Uniprot or BRENDA

68. 2-acetolactate methylmutase (R03052), EC 5.4.99.3
   2-Acetolactate → 3-Hydroxy-3-methyl-2-oxobutanoic acid  (chloroplast)
   Note: Evidence and GPR from Uniprot or BRENDA

Genes: ATShahdara_3G50370, ATShahdara_1G38980, ATShahdara_3G32250, ATShahdara_5G51760, ATShahdara_2G21640, ATShahdara_5G60170, ATShahdara_1G10090, ATShahdara_1G36880, ATShahdara_2G32850, ATShahdara_3G44470, ATShahdara_4G31530, ATShahdara_2G39290, ATShahdara_5G12990, ATShahdara_5G52290, ATShahdara_4G43360, ATShahdara_1G36660, ATShahdara_3G36900, ATShahdara_1G17230, At5g63890, At1g32440, At3g22960, At5g52920, At1g31220, At2g14750, At4g39940, At5g67520, At1g22940, At1g78510, At2g18620, At3g14510, At3g14530, At3g14550, At3g29430, At3g32040, At4g36810, At5g17230, At5g22510, At1g08550, At5g57850, At2g41680, At3g44880, At2g04700, At3g56940, At5g49740, At2g43750, At3g63520, At4g19170, At5g49190, At4g22260